LC1_DRAFT (liandut/iAL1080_ModelQCer): Glycine and Serine Metabolism
Organism: an organism or community that the file does not name
9 reactions and 14 genes.
The model file names no subsystems; reactions are grouped by the subsystem or pathway that their identifiers have in BiGG, VMH, KEGG or MetaCyc, so a group may be only a fragment of its pathway.

- 4-Hydroxy-L-threonine <=> Glycolaldehyde + Glycine in the cytosol. 4-hydroxy-L-threonine aldolase, encoded by EHJ93409_1.
- L-Serine + 5,6,7,8-Tetrahydrofolate <=> Glycine + H2O + 5,10-Methylenetetrahydrofolate in the cytosol. Glycine hydroxymethyltransferase, reversible (EC 2.1.2.1), encoded by EHJ91706_1 or EHJ93086_1. Rhea 15481, 15482; KEGG R00945; MetaNetX MNXR100142.
- Acetyl-CoA + Glycine <=> L-2-Amino-3-oxobutanoate + CoA in the cytosol. Glycine C-acetyltransferase (EC 2.3.1.29, 2.3.1.37), no gene assigned. Rhea 20736, 20737; KEGG R00371; MetaNetX MNXR100313.
- NADP+ + D-Serine <=> 2-Aminomalonate semialdehyde + H+ + NADPH in the cytosol. D-serine dehydrogenase, encoded by EHJ93346_1. Rhea 30107, 30108; MetaNetX MNXR97797.
- NADP+ + L-Serine <=> 2-Aminomalonate semialdehyde + H+ + NADPH in the cytosol. L-serine dehydrogenase (EC 1.1.1.276), encoded by EHJ93346_1 or EHJ93462_1 or EHJ94668_1. Rhea 21596, 21597; KEGG R06126; MetaNetX MNXR101242.
- 3-Phospho-D-glycerate + NAD+ => 3-Phosphohydroxypyruvate + H+ + NADH in the cytosol. Phosphoglycerate dehydrogenase (EC 1.1.1.95), encoded by EHJ92567_1 or EHJ94456_1. Rhea 12641, 12642; KEGG R01513; MetaNetX MNXR102527.
- 3-Phosphohydroxypyruvate + L-Glutamate => 2-Oxoglutarate + O-Phospho-L-serine in the cytosol. Phosphoserine transaminase (EC 2.6.1.52), encoded by EHJ91630_1. Rhea 14329, 14330; KEGG R04173; MetaNetX MNXR103225.
- H2O + O-Phospho-L-serine => Phosphate + L-Serine in the cytosol. Phosphoserine phosphatase (L-serine) (EC 3.1.3.3), encoded by EHJ91130_1 or EHJ91155_1 or EHJ91245_1. Rhea 21208, 21209; KEGG R00582; MetaNetX MNXR103260.
- L-Serine => Ammonium + Pyruvate in the cytosol. L-serine deaminase (EC 4.3.1.15, 4.3.1.17, 4.3.1.19), encoded by EHJ92728_1 or EHJ93290_1. Rhea 19169, 19170; KEGG R00220, R00223; MetaNetX MNXR104339.